One subsystem of Model Exported from COBRA Toolbox (hongzhonglu/yeast_GEM_multi_omics_analysis), a genome-scale metabolic model of Saccharomyces cerevisiae S288C: 6 reactions and 5 genes.

1. (R,R)-butanediol dehydrogenase
   (R,R)-2,3-butanediol + NAD <=> (R)-acetoin + H+ + NADH  (cytoplasm)
   Genes: BDH1

2. acetaldehyde condensation
   2 acetaldehyde => (R)-acetoin  (cytoplasm)
   Genes: PDC6 or PDC1 or PDC5

3. (R)-Acetoin:NAD+ oxidoreductase
   H+ + NADH + diacetyl => (R)-acetoin + NAD  (cytoplasm)
   Genes: BDH2
   Note: added after new annotation (PR #142) | rxnDirection curated (PR #227)

4. Probable diacetyl reductase [(R)-acetoin forming] 2 (EC 1.1.1.303)
   NAD + (R)-acetoin <=> H+ + diacetyl + NADH  (cytoplasm)
   Genes: BDH2
   Note: added after new annotation (PR #142)

5. Acetoacetate:CoA ligase (AMP-forming)
   ATP + coenzyme A + acetoacetate => acetoacetyl-CoA + AMP + diphosphate  (cytoplasm)

6. meso-2,3-butanediol dehydrogenase
   NAD + meso-2,3-butanediol <=> H+ + NADH + acetoin  (cytoplasm)
   Genes: BDH2 or BDH1
   Note: New rxns from databases curation (PR #304)

Genes: BDH1, PDC6, PDC1, PDC5, BDH2

Subsystem: Butanoate metabolism